AGORA2 Salmonella enterica subsp enterica serovar Agona str 55 U 08: Aminobenzoate degradation
Organism: Salmonella enterica subsp enterica serovar Agona str 55 U 08
9 reactions and 11 genes.

1. 4 hydroxybenzoate carboxy lyase phenol forming (4HBZCL)
   4-hydroxybenzoate + H+ ⇌ CO2 + Phenol  (cytosol)
   Genes: SA55_RS12580

2. Aryl dialkyl phosphate hydrolase (ADAPH)
   Aryl dialkyl phosphate + H2O ⇌ Dialkyl phosphate + H+ + Phenol  (cytosol)
   Genes: WP_001079739.1 or SA55_RS08635

3. 4-Nitrophenyl phosphate phosphohydrolase (4NTPPH2), EC 3.1.3.1, 3.1.3.2, 3.1.3.41
   4-nitrophenyl phosphate(2-) + H2O → H+ + phosphate + 4-Hydroxynitrobenzene, p-Nitrophenol  (cytosol)
   Genes: WP_000985574.1 or WP_000217910.1

4. ATP:anthranilate N-adenylyltransferase (AAT)
   anthranilate + ATP ⇌ N-Adenylylanthranilate + Diphosphate  (cytosol)
   Genes: SA55_RS24440

5. 4-aminobenzoate,NADPH:oxygen oxidoreductase (1-hydroxylating, decarboxylating) (ABZOOR)
   4-Aminobenzoate + 2 H+ + NADPH + O2 → 4-Aminophenol + CO2 + H2O + NADP+  (cytosol)
   Genes: SA55_RS21040

6. 4-aminobenzoate,NADH:oxygen oxidoreductase (1-hydroxylating, decarboxylating) (ABZOR)
   4-Aminobenzoate + 2 H+ + NADH + O2 → 4-Aminophenol + CO2 + H2O + NAD+  (cytosol)
   Genes: SA55_RS21040

7. Acylamide aminohydrolase (BZAMAH), EC 3.5.1.4
   Benzamide + H2O → benzoate + Ammonium  (cytosol)
   Genes: SA55_RS25410

8. Dihydrophloroglucinol hydrolase (DHPGH)
   Dihydrophloroglucinol + H2O ⇌ 3-Hydroxy-5-oxohexanoate + H+  (cytosol)
   Genes: SA55_RS22475 or WP_001098923.1

9. Mandelonitrile benzaldehyde-lyase (MNBZALDL)
   Benzaldehyde cyanohydrin ⇌ Benzaldehyde + hydrogen cyanide  (cytosol)
   Genes: WP_001186148.1

Genes: SA55_RS12580, WP_000985574.1, WP_000217910.1, SA55_RS24440, SA55_RS21040, WP_001079739.1, SA55_RS08635, SA55_RS25410, SA55_RS22475, WP_001098923.1, WP_001186148.1